Reactions with no subsystem in Homo sapiens (part 9 of 103)
Subsystem of ecHuman-isozyme (HanhanXioyoge/ECOMAP), a genome-scale metabolic model of Homo sapiens. It holds 23914 reactions and 2328 genes.

1734. 5-tetradecenoyl-CoA hydrolase, EC 3.1.2.2
   5-tetradecenoyl-CoA + H2O → CoA + H+ + physeteric acid  (cytosol)
   Genes: ACOT13

1735. MAR00209_EXP_4, EC 6.2.1.3
   ATP + CoA + physeteric acid → 5-tetradecenoyl-CoA + AMP + PPi  (cytosol)
   Genes: ACSBG2

1736. 5-tetradecenoyl-CoA hydrolase, EC 3.1.2.2
   5-tetradecenoyl-CoA + H2O → CoA + H+ + physeteric acid  (cytosol)
   Genes: THEM4

1737. MAR00209_EXP_5, EC 6.2.1.3
   ATP + CoA + physeteric acid → 5-tetradecenoyl-CoA + AMP + PPi  (cytosol)
   Genes: SLC27A2

1738. MAR02620_EXP_2, EC 2.3.1.21
   5-tetradecenoyl-CoA + L-carnitine → CoA + tetradecenoylcarnitine(9)  (cytosol)
   Genes: CPT1C

1739. (reversible), EC 2.3.1.21
   CoA + tetradecenoylcarnitine(9) → 5-tetradecenoyl-CoA + L-carnitine  (cytosol)
   Genes: CPT1C

1740. MAR02620_EXP_3, EC 2.3.1.21
   5-tetradecenoyl-CoA + L-carnitine → CoA + tetradecenoylcarnitine(9)  (cytosol)
   Genes: CPT1B

1741. (reversible), EC 2.3.1.21
   CoA + tetradecenoylcarnitine(9) → 5-tetradecenoyl-CoA + L-carnitine  (cytosol)
   Genes: CPT1B

1742. (reversible), EC 2.3.1.21
   L-carnitine + pentadecanoyl-CoA → CoA + pentadecanoylcarnitine  (cytosol)
   Genes: CPT1A

1743. MAR02623_EXP_1, EC 2.3.1.21
   CoA + pentadecanoylcarnitine → L-carnitine + pentadecanoyl-CoA  (cytosol)
   Genes: CPT1A

1744. (reversible), EC 2.3.1.21
   L-carnitine + pentadecanoyl-CoA → CoA + pentadecanoylcarnitine  (cytosol)
   Genes: CPT1C

1745. MAR02623_EXP_2, EC 2.3.1.21
   CoA + pentadecanoylcarnitine → L-carnitine + pentadecanoyl-CoA  (cytosol)
   Genes: CPT1C

1746. (reversible), EC 2.3.1.21
   L-carnitine + pentadecanoyl-CoA → CoA + pentadecanoylcarnitine  (cytosol)
   Genes: CPT1B

1747. MAR02623_EXP_3, EC 2.3.1.21
   CoA + pentadecanoylcarnitine → L-carnitine + pentadecanoyl-CoA  (cytosol)
   Genes: CPT1B

1748. palmitoyl-CoA:L-carnitine O-palmitoyltransferase (reversible), EC 2.3.1.21
   L-carnitine + palmitoyl-CoA → CoA + L-palmitoylcarnitine  (cytosol)
   Genes: CPT1A

1749. palmitoyl-CoA:L-carnitine O-palmitoyltransferase, EC 2.3.1.21
   CoA + L-palmitoylcarnitine → L-carnitine + palmitoyl-CoA  (cytosol)
   Genes: CPT1A

1750. palmitoyl-CoA:L-carnitine O-palmitoyltransferase (reversible), EC 2.3.1.21
   L-carnitine + palmitoyl-CoA → CoA + L-palmitoylcarnitine  (cytosol)
   Genes: CPT1C

1751. palmitoyl-CoA:L-carnitine O-palmitoyltransferase, EC 2.3.1.21
   CoA + L-palmitoylcarnitine → L-carnitine + palmitoyl-CoA  (cytosol)
   Genes: CPT1C

1752. palmitoyl-CoA:L-carnitine O-palmitoyltransferase (reversible), EC 2.3.1.21
   L-carnitine + palmitoyl-CoA → CoA + L-palmitoylcarnitine  (cytosol)
   Genes: CPT1B

1753. palmitoyl-CoA:L-carnitine O-palmitoyltransferase, EC 2.3.1.21
   CoA + L-palmitoylcarnitine → L-carnitine + palmitoyl-CoA  (cytosol)
   Genes: CPT1B

1754. MAR02633_EXP_1, EC 2.3.1.21
   7-hexadecenoyl-CoA + L-carnitine → CoA + hexadecenoylcarnitine(9)  (cytosol)
   Genes: CPT1A

1755. (reversible), EC 2.3.1.21
   CoA + hexadecenoylcarnitine(9) → 7-hexadecenoyl-CoA + L-carnitine  (cytosol)
   Genes: CPT1A

1756. 7-hexadecenoyl-CoA hydrolase, EC 3.1.2.2
   7-hexadecenoyl-CoA + H2O → 7-palmitoleic acid + CoA + H+  (cytosol)
   Genes: ACOT1

1757. MAR00233_EXP_1, EC 6.2.1.3
   7-palmitoleic acid + ATP + CoA → 7-hexadecenoyl-CoA + AMP + PPi  (cytosol)
   Genes: ACSL4

1758. 7-hexadecenoyl-CoA hydrolase, EC 3.1.2.2
   7-hexadecenoyl-CoA + H2O → 7-palmitoleic acid + CoA + H+  (cytosol)
   Genes: ACOT7

1759. MAR00233_EXP_2, EC 6.2.1.3
   7-palmitoleic acid + ATP + CoA → 7-hexadecenoyl-CoA + AMP + PPi  (cytosol)
   Genes: ACSBG1

1760. 7-hexadecenoyl-CoA hydrolase, EC 3.1.2.2
   7-hexadecenoyl-CoA + H2O → 7-palmitoleic acid + CoA + H+  (cytosol)
   Genes: BAAT

1761. MAR00233_EXP_3, EC 6.2.1.3
   7-palmitoleic acid + ATP + CoA → 7-hexadecenoyl-CoA + AMP + PPi  (cytosol)
   Genes: ACSL3

1762. 7-hexadecenoyl-CoA hydrolase, EC 3.1.2.2
   7-hexadecenoyl-CoA + H2O → 7-palmitoleic acid + CoA + H+  (cytosol)
   Genes: ACOT13

1763. MAR00233_EXP_4, EC 6.2.1.3
   7-palmitoleic acid + ATP + CoA → 7-hexadecenoyl-CoA + AMP + PPi  (cytosol)
   Genes: ACSBG2

1764. 7-hexadecenoyl-CoA hydrolase, EC 3.1.2.2
   7-hexadecenoyl-CoA + H2O → 7-palmitoleic acid + CoA + H+  (cytosol)
   Genes: THEM4

1765. MAR00233_EXP_5, EC 6.2.1.3
   7-palmitoleic acid + ATP + CoA → 7-hexadecenoyl-CoA + AMP + PPi  (cytosol)
   Genes: SLC27A2

1766. MAR02633_EXP_2, EC 2.3.1.21
   7-hexadecenoyl-CoA + L-carnitine → CoA + hexadecenoylcarnitine(9)  (cytosol)
   Genes: CPT1C

1767. (reversible), EC 2.3.1.21
   CoA + hexadecenoylcarnitine(9) → 7-hexadecenoyl-CoA + L-carnitine  (cytosol)
   Genes: CPT1C

1768. MAR02633_EXP_3, EC 2.3.1.21
   7-hexadecenoyl-CoA + L-carnitine → CoA + hexadecenoylcarnitine(9)  (cytosol)
   Genes: CPT1B

1769. (reversible), EC 2.3.1.21
   CoA + hexadecenoylcarnitine(9) → 7-hexadecenoyl-CoA + L-carnitine  (cytosol)
   Genes: CPT1B

1770. palmitoyl-CoA:L-carnitine O-palmitoyltransferase (reversible), EC 2.3.1.21
   L-carnitine + palmitoleoyl-CoA → CoA + palmitoleoyl-carnitine  (cytosol)
   Genes: CPT1C

1771. palmitoyl-CoA:L-carnitine O-palmitoyltransferase, EC 2.3.1.21
   CoA + palmitoleoyl-carnitine → L-carnitine + palmitoleoyl-CoA  (cytosol)
   Genes: CPT1C

1772. palmitoyl-CoA:L-carnitine O-palmitoyltransferase (reversible), EC 2.3.1.21
   L-carnitine + palmitoleoyl-CoA → CoA + palmitoleoyl-carnitine  (cytosol)
   Genes: CPT1B

1773. palmitoyl-CoA:L-carnitine O-palmitoyltransferase, EC 2.3.1.21
   CoA + palmitoleoyl-carnitine → L-carnitine + palmitoleoyl-CoA  (cytosol)
   Genes: CPT1B

1774. (reversible), EC 2.3.1.21
   heptadecanoyl-CoA + L-carnitine → CoA + heptadecanoylcarnitine  (cytosol)
   Genes: CPT1A

1775. MAR02642_EXP_1, EC 2.3.1.21
   CoA + heptadecanoylcarnitine → heptadecanoyl-CoA + L-carnitine  (cytosol)
   Genes: CPT1A

1776. Heptadecanoyl-CoA hydrolase, EC 3.1.2.2
   H2O + heptadecanoyl-CoA → CoA + H+ + margaric acid  (cytosol)
   Genes: ACOT1

1777. MAR00237_EXP_1, EC 6.2.1.3
   ATP + CoA + margaric acid → AMP + heptadecanoyl-CoA + PPi  (cytosol)
   Genes: ACSL4

1778. Heptadecanoyl-CoA hydrolase, EC 3.1.2.2
   H2O + heptadecanoyl-CoA → CoA + H+ + margaric acid  (cytosol)
   Genes: ACOT7

1779. MAR00237_EXP_2, EC 6.2.1.3
   ATP + CoA + margaric acid → AMP + heptadecanoyl-CoA + PPi  (cytosol)
   Genes: ACSBG1

1780. Heptadecanoyl-CoA hydrolase, EC 3.1.2.2
   H2O + heptadecanoyl-CoA → CoA + H+ + margaric acid  (cytosol)
   Genes: BAAT

1781. MAR00237_EXP_3, EC 6.2.1.3
   ATP + CoA + margaric acid → AMP + heptadecanoyl-CoA + PPi  (cytosol)
   Genes: ACSL3

1782. Heptadecanoyl-CoA hydrolase, EC 3.1.2.2
   H2O + heptadecanoyl-CoA → CoA + H+ + margaric acid  (cytosol)
   Genes: ACOT13

1783. MAR00237_EXP_4, EC 6.2.1.3
   ATP + CoA + margaric acid → AMP + heptadecanoyl-CoA + PPi  (cytosol)
   Genes: ACSBG2

1784. Heptadecanoyl-CoA hydrolase, EC 3.1.2.2
   H2O + heptadecanoyl-CoA → CoA + H+ + margaric acid  (cytosol)
   Genes: THEM4

1785. MAR00237_EXP_5, EC 6.2.1.3
   ATP + CoA + margaric acid → AMP + heptadecanoyl-CoA + PPi  (cytosol)
   Genes: SLC27A2

1786. MAR02259_EXP_1, EC 2.3.1.199
   H+ + heptadecanoyl-CoA + malonyl-CoA → 3-oxononadecanoyl-CoA + CO2 + CoA  (cytosol)
   Genes: ELOVL5

1787. MAR02260, EC 1.1.1.330
   3-oxononadecanoyl-CoA + H+ + NADPH → 3-hydroxynonadecanoyl-CoA + NADP+  (cytosol)
   Genes: HSD17B12

1788. MAR02261_EXP_1, EC 4.2.1.134
   3-hydroxynonadecanoyl-CoA → (2E)-nonadecenoyl-CoA + H2O  (cytosol)
   Genes: HACD3

1789. MAR02262_EXP_1, EC 1.3.1.93
   (2E)-nonadecenoyl-CoA + H+ + NADPH → NADP+ + nonadecanoyl-CoA  (cytosol)
   Genes: TECR

1790. Nonadecanoyl-CoA hydrolase, EC 3.1.2.2
   H2O + nonadecanoyl-CoA → CoA + H+ + nonadecylic acid  (cytosol)
   Genes: ACOT1

1791. MAR00279_EXP_1, EC 6.2.1.3
   ATP + CoA + nonadecylic acid → AMP + nonadecanoyl-CoA + PPi  (cytosol)
   Genes: ACSL4

1792. Nonadecanoyl-CoA hydrolase, EC 3.1.2.2
   H2O + nonadecanoyl-CoA → CoA + H+ + nonadecylic acid  (cytosol)
   Genes: BAAT

1793. MAR00279_EXP_2, EC 6.2.1.3
   ATP + CoA + nonadecylic acid → AMP + nonadecanoyl-CoA + PPi  (cytosol)
   Genes: ACSBG1

1794. Nonadecanoyl-CoA hydrolase, EC 3.1.2.2
   H2O + nonadecanoyl-CoA → CoA + H+ + nonadecylic acid  (cytosol)
   Genes: ACOT6

1795. MAR00279_EXP_3, EC 6.2.1.3
   ATP + CoA + nonadecylic acid → AMP + nonadecanoyl-CoA + PPi  (cytosol)
   Genes: ACSL3

1796. MAR02263_EXP_1, EC 2.3.1.199
   H+ + malonyl-CoA + nonadecanoyl-CoA → 3-oxoheneicosanoyl-CoA + CO2 + CoA  (cytosol)
   Genes: ELOVL5

1797. MAR02264, EC 1.1.1.330
   3-oxoheneicosanoyl-CoA + H+ + NADPH → 3-hydroxyheneicosanoyl-CoA + NADP+  (cytosol)
   Genes: HSD17B12

1798. MAR02265_EXP_1, EC 4.2.1.134
   3-hydroxyheneicosanoyl-CoA → (2E)-heneicosenoyl-CoA + H2O  (cytosol)
   Genes: HACD3

1799. MAR02266_EXP_1, EC 1.3.1.93
   (2E)-heneicosenoyl-CoA + H+ + NADPH → heneicosanoyl-CoA + NADP+  (cytosol)
   Genes: TECR

1800. Heneicosanoyl-CoA hydrolase, EC 3.1.2.2
   H2O + heneicosanoyl-CoA → CoA + H+ + heneicosanoic acid  (cytosol)
   Genes: BAAT

1801. MAR00309_EXP_1, EC 6.2.1.3
   ATP + CoA + heneicosanoic acid → AMP + heneicosanoyl-CoA + PPi  (cytosol)
   Genes: ACSL4

1802. Heneicosanoyl-CoA hydrolase, EC 3.1.2.2
   H2O + heneicosanoyl-CoA → CoA + H+ + heneicosanoic acid  (cytosol)
   Genes: ACOT6

1803. MAR00309_EXP_2, EC 6.2.1.3
   ATP + CoA + heneicosanoic acid → AMP + heneicosanoyl-CoA + PPi  (cytosol)
   Genes: ACSBG1

1804. MAR02267_EXP_1, EC 2.3.1.199
   H+ + heneicosanoyl-CoA + malonyl-CoA → 3-oxotricosanoyl-CoA + CO2 + CoA  (cytosol)
   Genes: ELOVL5

1805. MAR02268, EC 1.1.1.330
   3-oxotricosanoyl-CoA + H+ + NADPH → 3-hydroxytricosanoyl-CoA + NADP+  (cytosol)
   Genes: HSD17B12

1806. MAR02269_EXP_1, EC 4.2.1.134
   3-hydroxytricosanoyl-CoA → (2E)-tricosenoyl-CoA + H2O  (cytosol)
   Genes: HACD3

1807. MAR02270, EC 1.3.1.93
   (2E)-tricosenoyl-CoA + H+ + NADPH → NADP+ + tricosanoyl-CoA  (cytosol)
   Genes: TECR

1808. Tricosanoyl-CoA hydrolase, EC 3.1.2.2
   H2O + tricosanoyl-CoA → CoA + H+ + tricosanoic acid  (cytosol)
   Genes: BAAT

1809. MAR00327_EXP_1, EC 6.2.1.3
   ATP + CoA + tricosanoic acid → AMP + PPi + tricosanoyl-CoA  (cytosol)
   Genes: ACSL4

1810. Tricosanoyl-CoA hydrolase, EC 3.1.2.2
   H2O + tricosanoyl-CoA → CoA + H+ + tricosanoic acid  (cytosol)
   Genes: ACOT6

1811. MAR00327_EXP_2, EC 6.2.1.3
   ATP + CoA + tricosanoic acid → AMP + PPi + tricosanoyl-CoA  (cytosol)
   Genes: ACSBG1

1812. (reversible), EC 2.3.1.21
   L-carnitine + tricosanoyl-CoA → CoA + tricosanoylcarnitine  (cytosol)
   Genes: CPT1A

1813. MAR02906_EXP_1, EC 2.3.1.21
   CoA + tricosanoylcarnitine → L-carnitine + tricosanoyl-CoA  (cytosol)
   Genes: CPT1A

1814. (reversible), EC 2.3.1.21
   heptadecanoyl-CoA + L-carnitine → CoA + heptadecanoylcarnitine  (cytosol)
   Genes: CPT1C

1815. MAR02642_EXP_2, EC 2.3.1.21
   CoA + heptadecanoylcarnitine → heptadecanoyl-CoA + L-carnitine  (cytosol)
   Genes: CPT1C

1816. MAR02259_EXP_2, EC 2.3.1.199
   H+ + heptadecanoyl-CoA + malonyl-CoA → 3-oxononadecanoyl-CoA + CO2 + CoA  (cytosol)
   Genes: ELOVL1

1817. MAR02259_EXP_3, EC 2.3.1.199
   H+ + heptadecanoyl-CoA + malonyl-CoA → 3-oxononadecanoyl-CoA + CO2 + CoA  (cytosol)
   Genes: ELOVL4

1818. MAR02259_EXP_4, EC 2.3.1.199
   H+ + heptadecanoyl-CoA + malonyl-CoA → 3-oxononadecanoyl-CoA + CO2 + CoA  (cytosol)
   Genes: ELOVL3

1819. MAR02259_EXP_5, EC 2.3.1.199
   H+ + heptadecanoyl-CoA + malonyl-CoA → 3-oxononadecanoyl-CoA + CO2 + CoA  (cytosol)
   Genes: ELOVL7

1820. MAR02259_EXP_6, EC 2.3.1.199
   H+ + heptadecanoyl-CoA + malonyl-CoA → 3-oxononadecanoyl-CoA + CO2 + CoA  (cytosol)
   Genes: ELOVL6

1821. MAR02259_EXP_7, EC 2.3.1.199
   H+ + heptadecanoyl-CoA + malonyl-CoA → 3-oxononadecanoyl-CoA + CO2 + CoA  (cytosol)
   Genes: ELOVL2

1822. MAR02288_EXP_1, EC 1.14.19.1
   H+ + heptadecanoyl-CoA + NADPH + O2 → (10Z)-heptadecenoyl-CoA + 2 H2O + NADP+  (cytosol)
   Genes: SCD

1823. MAR02288_EXP_2, EC 1.14.19.1
   H+ + heptadecanoyl-CoA + NADPH + O2 → (10Z)-heptadecenoyl-CoA + 2 H2O + NADP+  (cytosol)
   Genes: SCD5

1824. MAR02289_EXP_1, EC 1.14.19.1
   H+ + heptadecanoyl-CoA + NADPH + O2 → 9-heptadecenoyl-CoA + 2 H2O + NADP+  (cytosol)
   Genes: SCD

1825. 9-heptadecenoyl-CoA hydrolase, EC 3.1.2.2
   9-heptadecenoyl-CoA + H2O → 9-heptadecylenic acid + CoA + H+  (cytosol)
   Genes: ACOT1

1826. MAR00245_EXP_1, EC 6.2.1.3
   9-heptadecylenic acid + ATP + CoA → 9-heptadecenoyl-CoA + AMP + PPi  (cytosol)
   Genes: ACSL4

1827. 9-heptadecenoyl-CoA hydrolase, EC 3.1.2.2
   9-heptadecenoyl-CoA + H2O → 9-heptadecylenic acid + CoA + H+  (cytosol)
   Genes: ACOT7

1828. MAR00245_EXP_2, EC 6.2.1.3
   9-heptadecylenic acid + ATP + CoA → 9-heptadecenoyl-CoA + AMP + PPi  (cytosol)
   Genes: ACSBG1

1829. 9-heptadecenoyl-CoA hydrolase, EC 3.1.2.2
   9-heptadecenoyl-CoA + H2O → 9-heptadecylenic acid + CoA + H+  (cytosol)
   Genes: BAAT

1830. MAR00245_EXP_3, EC 6.2.1.3
   9-heptadecylenic acid + ATP + CoA → 9-heptadecenoyl-CoA + AMP + PPi  (cytosol)
   Genes: ACSL3

1831. 9-heptadecenoyl-CoA hydrolase, EC 3.1.2.2
   9-heptadecenoyl-CoA + H2O → 9-heptadecylenic acid + CoA + H+  (cytosol)
   Genes: ACOT13

1832. MAR00245_EXP_4, EC 6.2.1.3
   9-heptadecylenic acid + ATP + CoA → 9-heptadecenoyl-CoA + AMP + PPi  (cytosol)
   Genes: ACSBG2

1833. 9-heptadecenoyl-CoA hydrolase, EC 3.1.2.2
   9-heptadecenoyl-CoA + H2O → 9-heptadecylenic acid + CoA + H+  (cytosol)
   Genes: THEM4

1834. MAR00245_EXP_5, EC 6.2.1.3
   9-heptadecylenic acid + ATP + CoA → 9-heptadecenoyl-CoA + AMP + PPi  (cytosol)
   Genes: SLC27A2

1835. MAR02651_EXP_1, EC 2.3.1.21
   9-heptadecenoyl-CoA + L-carnitine → CoA + heptadecenoylcarnitine(8)  (cytosol)
   Genes: CPT1A

1836. (reversible), EC 2.3.1.21
   CoA + heptadecenoylcarnitine(8) → 9-heptadecenoyl-CoA + L-carnitine  (cytosol)
   Genes: CPT1A

1837. MAR02651_EXP_2, EC 2.3.1.21
   9-heptadecenoyl-CoA + L-carnitine → CoA + heptadecenoylcarnitine(8)  (cytosol)
   Genes: CPT1C

1838. (reversible), EC 2.3.1.21
   CoA + heptadecenoylcarnitine(8) → 9-heptadecenoyl-CoA + L-carnitine  (cytosol)
   Genes: CPT1C

1839. MAR02651_EXP_3, EC 2.3.1.21
   9-heptadecenoyl-CoA + L-carnitine → CoA + heptadecenoylcarnitine(8)  (cytosol)
   Genes: CPT1B

1840. (reversible), EC 2.3.1.21
   CoA + heptadecenoylcarnitine(8) → 9-heptadecenoyl-CoA + L-carnitine  (cytosol)
   Genes: CPT1B

1841. (reversible), EC 2.3.1.21
   heptadecanoyl-CoA + L-carnitine → CoA + heptadecanoylcarnitine  (cytosol)
   Genes: CPT1B

1842. MAR02642_EXP_3, EC 2.3.1.21
   CoA + heptadecanoylcarnitine → heptadecanoyl-CoA + L-carnitine  (cytosol)
   Genes: CPT1B

1843. MAR02289_EXP_2, EC 1.14.19.1
   H+ + heptadecanoyl-CoA + NADPH + O2 → 9-heptadecenoyl-CoA + 2 H2O + NADP+  (cytosol)
   Genes: SCD5

1844. (reversible), EC 2.3.1.21
   L-carnitine + stearoyl-CoA → CoA + stearoylcarnitine  (cytosol)
   Genes: CPT1A

1845. MAR02654_EXP_1, EC 2.3.1.21
   CoA + stearoylcarnitine → L-carnitine + stearoyl-CoA  (cytosol)
   Genes: CPT1A

1846. (reversible), EC 2.3.1.21
   L-carnitine + stearoyl-CoA → CoA + stearoylcarnitine  (cytosol)
   Genes: CPT1C

1847. MAR02654_EXP_2, EC 2.3.1.21
   CoA + stearoylcarnitine → L-carnitine + stearoyl-CoA  (cytosol)
   Genes: CPT1C

1848. (reversible), EC 2.3.1.21
   L-carnitine + stearoyl-CoA → CoA + stearoylcarnitine  (cytosol)
   Genes: CPT1B

1849. MAR02654_EXP_3, EC 2.3.1.21
   CoA + stearoylcarnitine → L-carnitine + stearoyl-CoA  (cytosol)
   Genes: CPT1B

1850. MAR02657_EXP_1, EC 2.3.1.21
   (13Z)-octadecenoyl-CoA + L-carnitine → CoA + octadecenoylcarnitine(5)  (cytosol)
   Genes: CPT1A

1851. (reversible), EC 2.3.1.21
   CoA + octadecenoylcarnitine(5) → (13Z)-octadecenoyl-CoA + L-carnitine  (cytosol)
   Genes: CPT1A

1852. (13Z)-octadecenoyl-CoA hydrolase, EC 3.1.2.2
   (13Z)-octadecenoyl-CoA + H2O → (13Z)-octadecenoic acid + CoA + H+  (cytosol)
   Genes: ACOT1

1853. MAR00255_EXP_1, EC 6.2.1.3
   (13Z)-octadecenoic acid + ATP + CoA → (13Z)-octadecenoyl-CoA + AMP + PPi  (cytosol)
   Genes: ACSL4

1854. (13Z)-octadecenoyl-CoA hydrolase, EC 3.1.2.2
   (13Z)-octadecenoyl-CoA + H2O → (13Z)-octadecenoic acid + CoA + H+  (cytosol)
   Genes: ACOT7

1855. MAR00255_EXP_2, EC 6.2.1.3
   (13Z)-octadecenoic acid + ATP + CoA → (13Z)-octadecenoyl-CoA + AMP + PPi  (cytosol)
   Genes: ACSBG1

1856. (13Z)-octadecenoyl-CoA hydrolase, EC 3.1.2.2
   (13Z)-octadecenoyl-CoA + H2O → (13Z)-octadecenoic acid + CoA + H+  (cytosol)
   Genes: BAAT

1857. MAR00255_EXP_3, EC 6.2.1.3
   (13Z)-octadecenoic acid + ATP + CoA → (13Z)-octadecenoyl-CoA + AMP + PPi  (cytosol)
   Genes: ACSL3

1858. (13Z)-octadecenoyl-CoA hydrolase, EC 3.1.2.2
   (13Z)-octadecenoyl-CoA + H2O → (13Z)-octadecenoic acid + CoA + H+  (cytosol)
   Genes: ACOT13

1859. MAR00255_EXP_4, EC 6.2.1.3
   (13Z)-octadecenoic acid + ATP + CoA → (13Z)-octadecenoyl-CoA + AMP + PPi  (cytosol)
   Genes: ACSBG2

1860. (13Z)-octadecenoyl-CoA hydrolase, EC 3.1.2.2
   (13Z)-octadecenoyl-CoA + H2O → (13Z)-octadecenoic acid + CoA + H+  (cytosol)
   Genes: THEM4

1861. MAR00255_EXP_5, EC 6.2.1.3
   (13Z)-octadecenoic acid + ATP + CoA → (13Z)-octadecenoyl-CoA + AMP + PPi  (cytosol)
   Genes: SLC27A2

1862. MAR02657_EXP_2, EC 2.3.1.21
   (13Z)-octadecenoyl-CoA + L-carnitine → CoA + octadecenoylcarnitine(5)  (cytosol)
   Genes: CPT1C

1863. (reversible), EC 2.3.1.21
   CoA + octadecenoylcarnitine(5) → (13Z)-octadecenoyl-CoA + L-carnitine  (cytosol)
   Genes: CPT1C

1864. MAR02657_EXP_3, EC 2.3.1.21
   (13Z)-octadecenoyl-CoA + L-carnitine → CoA + octadecenoylcarnitine(5)  (cytosol)
   Genes: CPT1B

1865. (reversible), EC 2.3.1.21
   CoA + octadecenoylcarnitine(5) → (13Z)-octadecenoyl-CoA + L-carnitine  (cytosol)
   Genes: CPT1B

1866. (reversible), EC 2.3.1.21
   cis-vaccenoyl-CoA + L-carnitine → CoA + octadecenoylcarnitine(7)  (cytosol)
   Genes: CPT1A

1867. MAR02660_EXP_1, EC 2.3.1.21
   CoA + octadecenoylcarnitine(7) → cis-vaccenoyl-CoA + L-carnitine  (cytosol)
   Genes: CPT1A

1868. Cis-vaccenoyl-CoA hydrolase, EC 3.1.2.2
   cis-vaccenoyl-CoA + H2O → cis-vaccenic acid + CoA + H+  (cytosol)
   Genes: ACOT1

1869. MAR00259_EXP_1, EC 6.2.1.3
   ATP + cis-vaccenic acid + CoA → AMP + cis-vaccenoyl-CoA + PPi  (cytosol)
   Genes: ACSL4

1870. Cis-vaccenoyl-CoA hydrolase, EC 3.1.2.2
   cis-vaccenoyl-CoA + H2O → cis-vaccenic acid + CoA + H+  (cytosol)
   Genes: ACOT7

1871. MAR00259_EXP_2, EC 6.2.1.3
   ATP + cis-vaccenic acid + CoA → AMP + cis-vaccenoyl-CoA + PPi  (cytosol)
   Genes: ACSBG1

1872. Cis-vaccenoyl-CoA hydrolase, EC 3.1.2.2
   cis-vaccenoyl-CoA + H2O → cis-vaccenic acid + CoA + H+  (cytosol)
   Genes: BAAT

1873. MAR00259_EXP_3, EC 6.2.1.3
   ATP + cis-vaccenic acid + CoA → AMP + cis-vaccenoyl-CoA + PPi  (cytosol)
   Genes: ACSL3

1874. Cis-vaccenoyl-CoA hydrolase, EC 3.1.2.2
   cis-vaccenoyl-CoA + H2O → cis-vaccenic acid + CoA + H+  (cytosol)
   Genes: ACOT13

1875. MAR00259_EXP_4, EC 6.2.1.3
   ATP + cis-vaccenic acid + CoA → AMP + cis-vaccenoyl-CoA + PPi  (cytosol)
   Genes: ACSBG2

1876. Cis-vaccenoyl-CoA hydrolase, EC 3.1.2.2
   cis-vaccenoyl-CoA + H2O → cis-vaccenic acid + CoA + H+  (cytosol)
   Genes: THEM4

1877. MAR00259_EXP_5, EC 6.2.1.3
   ATP + cis-vaccenic acid + CoA → AMP + cis-vaccenoyl-CoA + PPi  (cytosol)
   Genes: SLC27A2

1878. MAR02342_EXP_1, EC 2.3.1.199
   cis-vaccenoyl-CoA + H+ + malonyl-CoA → 3-oxo-13-cis-eicosenoyl-CoA + CO2 + CoA  (cytosol)
   Genes: ELOVL5

1879. MAR02343, EC 1.1.1.330
   3-oxo-13-cis-eicosenoyl-CoA + H+ + NADPH → 3(S)-hydroxy-13-cis-eicosenoyl-CoA + NADP+  (cytosol)
   Genes: HSD17B12

1880. MAR02344_EXP_1, EC 4.2.1.134
   3(S)-hydroxy-13-cis-eicosenoyl-CoA → H2O + trans,cis-2,13-eicosadienoyl-CoA  (cytosol)
   Genes: HACD3

1881. MAR02345_EXP_1, EC 1.3.1.93
   H+ + NADPH + trans,cis-2,13-eicosadienoyl-CoA → (13Z)-eicosenoyl-CoA + NADP+  (cytosol)
   Genes: TECR

1882. (13Z)-eicosenoyl-CoA hydrolase, EC 3.1.2.2
   (13Z)-eicosenoyl-CoA + H2O → (13Z)-eicosenoic acid + CoA + H+  (cytosol)
   Genes: ACOT1

1883. MAR00289_EXP_1, EC 6.2.1.3
   (13Z)-eicosenoic acid + ATP + CoA → (13Z)-eicosenoyl-CoA + AMP + PPi  (cytosol)
   Genes: ACSL4

1884. (13Z)-eicosenoyl-CoA hydrolase, EC 3.1.2.2
   (13Z)-eicosenoyl-CoA + H2O → (13Z)-eicosenoic acid + CoA + H+  (cytosol)
   Genes: BAAT

1885. MAR00289_EXP_2, EC 6.2.1.3
   (13Z)-eicosenoic acid + ATP + CoA → (13Z)-eicosenoyl-CoA + AMP + PPi  (cytosol)
   Genes: ACSBG1

1886. (13Z)-eicosenoyl-CoA hydrolase, EC 3.1.2.2
   (13Z)-eicosenoyl-CoA + H2O → (13Z)-eicosenoic acid + CoA + H+  (cytosol)
   Genes: ACOT6

1887. MAR00289_EXP_3, EC 6.2.1.3
   (13Z)-eicosenoic acid + ATP + CoA → (13Z)-eicosenoyl-CoA + AMP + PPi  (cytosol)
   Genes: ACSL3

1888. MAR02681_EXP_1, EC 2.3.1.21
   (13Z)-eicosenoyl-CoA + L-carnitine → CoA + eicosenoylcarnitine(7)  (cytosol)
   Genes: CPT1A

1889. (reversible), EC 2.3.1.21
   CoA + eicosenoylcarnitine(7) → (13Z)-eicosenoyl-CoA + L-carnitine  (cytosol)
   Genes: CPT1A

1890. MAR02681_EXP_2, EC 2.3.1.21
   (13Z)-eicosenoyl-CoA + L-carnitine → CoA + eicosenoylcarnitine(7)  (cytosol)
   Genes: CPT1C

1891. (reversible), EC 2.3.1.21
   CoA + eicosenoylcarnitine(7) → (13Z)-eicosenoyl-CoA + L-carnitine  (cytosol)
   Genes: CPT1C

1892. MAR02681_EXP_3, EC 2.3.1.21
   (13Z)-eicosenoyl-CoA + L-carnitine → CoA + eicosenoylcarnitine(7)  (cytosol)
   Genes: CPT1B

1893. (reversible), EC 2.3.1.21
   CoA + eicosenoylcarnitine(7) → (13Z)-eicosenoyl-CoA + L-carnitine  (cytosol)
   Genes: CPT1B

1894. (reversible), EC 2.3.1.21
   cis-vaccenoyl-CoA + L-carnitine → CoA + octadecenoylcarnitine(7)  (cytosol)
   Genes: CPT1C

1895. MAR02660_EXP_2, EC 2.3.1.21
   CoA + octadecenoylcarnitine(7) → cis-vaccenoyl-CoA + L-carnitine  (cytosol)
   Genes: CPT1C

1896. MAR02342_EXP_2, EC 2.3.1.199
   cis-vaccenoyl-CoA + H+ + malonyl-CoA → 3-oxo-13-cis-eicosenoyl-CoA + CO2 + CoA  (cytosol)
   Genes: ELOVL1

1897. MAR02342_EXP_3, EC 2.3.1.199
   cis-vaccenoyl-CoA + H+ + malonyl-CoA → 3-oxo-13-cis-eicosenoyl-CoA + CO2 + CoA  (cytosol)
   Genes: ELOVL4

1898. MAR02342_EXP_4, EC 2.3.1.199
   cis-vaccenoyl-CoA + H+ + malonyl-CoA → 3-oxo-13-cis-eicosenoyl-CoA + CO2 + CoA  (cytosol)
   Genes: ELOVL3

1899. MAR02342_EXP_5, EC 2.3.1.199
   cis-vaccenoyl-CoA + H+ + malonyl-CoA → 3-oxo-13-cis-eicosenoyl-CoA + CO2 + CoA  (cytosol)
   Genes: ELOVL7

1900. MAR02342_EXP_6, EC 2.3.1.199
   cis-vaccenoyl-CoA + H+ + malonyl-CoA → 3-oxo-13-cis-eicosenoyl-CoA + CO2 + CoA  (cytosol)
   Genes: ELOVL6

1901. MAR02342_EXP_7, EC 2.3.1.199
   cis-vaccenoyl-CoA + H+ + malonyl-CoA → 3-oxo-13-cis-eicosenoyl-CoA + CO2 + CoA  (cytosol)
   Genes: ELOVL2

1902. (reversible), EC 2.3.1.21
   cis-vaccenoyl-CoA + L-carnitine → CoA + octadecenoylcarnitine(7)  (cytosol)
   Genes: CPT1B

1903. MAR02660_EXP_3, EC 2.3.1.21
   CoA + octadecenoylcarnitine(7) → cis-vaccenoyl-CoA + L-carnitine  (cytosol)
   Genes: CPT1B

1904. (reversible), EC 2.3.1.21
   L-carnitine + oleoyl-CoA → CoA + L-oleoylcarnitine  (cytosol)
   Genes: CPT1A

1905. MAR02663_EXP_1, EC 2.3.1.21
   CoA + L-oleoylcarnitine → L-carnitine + oleoyl-CoA  (cytosol)
   Genes: CPT1A

1906. (reversible), EC 2.3.1.21
   L-carnitine + oleoyl-CoA → CoA + L-oleoylcarnitine  (cytosol)
   Genes: CPT1C

1907. MAR02663_EXP_2, EC 2.3.1.21
   CoA + L-oleoylcarnitine → L-carnitine + oleoyl-CoA  (cytosol)
   Genes: CPT1C

1908. (reversible), EC 2.3.1.21
   L-carnitine + oleoyl-CoA → CoA + L-oleoylcarnitine  (cytosol)
   Genes: CPT1B

1909. MAR02663_EXP_3, EC 2.3.1.21
   CoA + L-oleoylcarnitine → L-carnitine + oleoyl-CoA  (cytosol)
   Genes: CPT1B

1910. MAR02666_EXP_1, EC 2.3.1.21
   (9E)-octadecenoyl-CoA + L-carnitine → (9E)-octadecenoylcarnitine + CoA  (cytosol)
   Genes: CPT1A

1911. (reversible), EC 2.3.1.21
   (9E)-octadecenoylcarnitine + CoA → (9E)-octadecenoyl-CoA + L-carnitine  (cytosol)
   Genes: CPT1A

1912. (9E)-octadecenoyl-CoA hydrolase, EC 3.1.2.2
   (9E)-octadecenoyl-CoA + H2O → CoA + elaidate + H+  (cytosol)
   Genes: ACOT1

1913. MAR00267_EXP_1, EC 6.2.1.3
   ATP + CoA + elaidate → (9E)-octadecenoyl-CoA + AMP + PPi  (cytosol)
   Genes: ACSL4

1914. (9E)-octadecenoyl-CoA hydrolase, EC 3.1.2.2
   (9E)-octadecenoyl-CoA + H2O → CoA + elaidate + H+  (cytosol)
   Genes: ACOT7

1915. MAR00267_EXP_2, EC 6.2.1.3
   ATP + CoA + elaidate → (9E)-octadecenoyl-CoA + AMP + PPi  (cytosol)
   Genes: ACSBG1

1916. (9E)-octadecenoyl-CoA hydrolase, EC 3.1.2.2
   (9E)-octadecenoyl-CoA + H2O → CoA + elaidate + H+  (cytosol)
   Genes: BAAT

1917. MAR00267_EXP_3, EC 6.2.1.3
   ATP + CoA + elaidate → (9E)-octadecenoyl-CoA + AMP + PPi  (cytosol)
   Genes: ACSL3

1918. (9E)-octadecenoyl-CoA hydrolase, EC 3.1.2.2
   (9E)-octadecenoyl-CoA + H2O → CoA + elaidate + H+  (cytosol)
   Genes: ACOT13

1919. MAR00267_EXP_4, EC 6.2.1.3
   ATP + CoA + elaidate → (9E)-octadecenoyl-CoA + AMP + PPi  (cytosol)
   Genes: ACSBG2

1920. (9E)-octadecenoyl-CoA hydrolase, EC 3.1.2.2
   (9E)-octadecenoyl-CoA + H2O → CoA + elaidate + H+  (cytosol)
   Genes: THEM4

1921. MAR00267_EXP_5, EC 6.2.1.3
   ATP + CoA + elaidate → (9E)-octadecenoyl-CoA + AMP + PPi  (cytosol)
   Genes: SLC27A2

1922. MAR02666_EXP_2, EC 2.3.1.21
   (9E)-octadecenoyl-CoA + L-carnitine → (9E)-octadecenoylcarnitine + CoA  (cytosol)
   Genes: CPT1C

1923. (reversible), EC 2.3.1.21
   (9E)-octadecenoylcarnitine + CoA → (9E)-octadecenoyl-CoA + L-carnitine  (cytosol)
   Genes: CPT1C

1924. MAR02666_EXP_3, EC 2.3.1.21
   (9E)-octadecenoyl-CoA + L-carnitine → (9E)-octadecenoylcarnitine + CoA  (cytosol)
   Genes: CPT1B

1925. (reversible), EC 2.3.1.21
   (9E)-octadecenoylcarnitine + CoA → (9E)-octadecenoyl-CoA + L-carnitine  (cytosol)
   Genes: CPT1B

1926. MAR02669_EXP_1, EC 2.3.1.21
   (7Z)-octadecenoyl-CoA + L-carnitine → CoA + octadecenoylcarnitine(11)  (cytosol)
   Genes: CPT1A

1927. (reversible), EC 2.3.1.21
   CoA + octadecenoylcarnitine(11) → (7Z)-octadecenoyl-CoA + L-carnitine  (cytosol)
   Genes: CPT1A

1928. (7Z)-octadecenoyl-CoA hydrolase, EC 3.1.2.2
   (7Z)-octadecenoyl-CoA + H2O → (7Z)-octadecenoic acid + CoA + H+  (cytosol)
   Genes: ACOT1

1929. MAR00271_EXP_1, EC 6.2.1.3
   (7Z)-octadecenoic acid + ATP + CoA → (13Z)-octadecenoyl-CoA + AMP + PPi  (cytosol)
   Genes: ACSL4

1930. MAR00271_EXP_2, EC 6.2.1.3
   (7Z)-octadecenoic acid + ATP + CoA → (13Z)-octadecenoyl-CoA + AMP + PPi  (cytosol)
   Genes: ACSBG1

1931. MAR00271_EXP_3, EC 6.2.1.3
   (7Z)-octadecenoic acid + ATP + CoA → (13Z)-octadecenoyl-CoA + AMP + PPi  (cytosol)
   Genes: ACSL3

1932. MAR00271_EXP_4, EC 6.2.1.3
   (7Z)-octadecenoic acid + ATP + CoA → (13Z)-octadecenoyl-CoA + AMP + PPi  (cytosol)
   Genes: ACSBG2

1933. MAR00271_EXP_5, EC 6.2.1.3
   (7Z)-octadecenoic acid + ATP + CoA → (13Z)-octadecenoyl-CoA + AMP + PPi  (cytosol)
   Genes: SLC27A2

1934. MAR00271_EXP_6, EC 6.2.1.3
   (7Z)-octadecenoic acid + ATP + CoA → (13Z)-octadecenoyl-CoA + AMP + PPi  (cytosol)
   Genes: ACSL1

1935. MAR00271_EXP_7, EC 6.2.1.3
   (7Z)-octadecenoic acid + ATP + CoA → (13Z)-octadecenoyl-CoA + AMP + PPi  (cytosol)
   Genes: ACSL6

1936. MAR00271_EXP_8, EC 6.2.1.3
   (7Z)-octadecenoic acid + ATP + CoA → (13Z)-octadecenoyl-CoA + AMP + PPi  (cytosol)
   Genes: ACSL5

1937. (reversible)
   0.0005 (10Z)-heptadecenoic acid + 0.0005 (11Z,14Z)-eicosadienoic acid + 0.0005 (11Z,14Z,17Z)-eicosatrienoic acid + 0.0005 (13Z)-eicosenoic acid + 0.0005 (13Z)-octadecenoic acid + 0.0005 (13Z,16Z)-docosadienoic acid + 0.0039 (4Z,7Z,10Z,13Z,16Z)-DPA + 0.0005 (6Z,9Z)-octadecadienoic acid + 0.0005 (6Z,9Z,12Z,15Z,18Z)-TPA + 0.0005 (6Z,9Z,12Z,15Z,18Z,21Z)-THA + 0.0005 (7Z)-octadecenoic acid + 0.0005 (7Z)-tetradecenoic acid + 0.0005 (9E)-tetradecenoic acid + 0.0005 (9Z,12Z,15Z,18Z)-TTA + 0.0005 (9Z,12Z,15Z,18Z,21Z)-TPA + 0.0005 10,13,16,19-docosatetraenoic acid + 0.0005 10,13,16-docosatriynoic acid + 0.0005 12,15,18,21-tetracosatetraenoic acid + 0.0005 13,16,19-docosatrienoic acid + 0.0005 7-palmitoleic acid + 0.0005 8,11-eicosadienoic acid + 0.0005 9-eicosenoic acid + 0.0005 9-heptadecylenic acid + 0.0011 adrenic acid + 0.0709 arachidonate + 0.0005 behenic acid + 0.0005 cerotic acid + 0.0005 cis-cetoleic acid + 0.0005 cis-erucic acid + 0.0005 cis-gondoic acid + 0.0271 cis-vaccenic acid + 0.0252 DHA + 0.0228 dihomo-gamma-linolenate + 0.0056 DPA + 0.0005 eicosanoate + 0.0005 elaidate + 0.0109 EPA + 0.0036 gamma-linolenate + 0.0005 heneicosanoic acid + 0.0005 lauric acid + 0.0005 lignocerate + 0.2479 linoleate + 0.0047 linolenate + 0.0005 margaric acid + 0.0005 mead acid + 0.0054 myristic acid + 0.0005 nervonic acid + 0.0005 nonadecylic acid + 0.1143 oleate + 0.0178 omega-3-arachidonic acid + 0.2781 palmitate + 0.0105 palmitolate + 0.0005 pentadecylic acid + 0.0005 physeteric acid + 0.1271 stearate + 0.0026 stearidonic acid + 0.0005 tricosanoic acid + 0.0005 tridecylic acid + 0.0005 ximenic acid → fatty acid-LD-PC pool (liver tissue)  (cytosol)

1938. MAR00688
   fatty acid-LD-PC pool (liver tissue) → 0.0005 (10Z)-heptadecenoic acid + 0.0005 (11Z,14Z)-eicosadienoic acid + 0.0005 (11Z,14Z,17Z)-eicosatrienoic acid + 0.0005 (13Z)-eicosenoic acid + 0.0005 (13Z)-octadecenoic acid + 0.0005 (13Z,16Z)-docosadienoic acid + 0.0039 (4Z,7Z,10Z,13Z,16Z)-DPA + 0.0005 (6Z,9Z)-octadecadienoic acid + 0.0005 (6Z,9Z,12Z,15Z,18Z)-TPA + 0.0005 (6Z,9Z,12Z,15Z,18Z,21Z)-THA + 0.0005 (7Z)-octadecenoic acid + 0.0005 (7Z)-tetradecenoic acid + 0.0005 (9E)-tetradecenoic acid + 0.0005 (9Z,12Z,15Z,18Z)-TTA + 0.0005 (9Z,12Z,15Z,18Z,21Z)-TPA + 0.0005 10,13,16,19-docosatetraenoic acid + 0.0005 10,13,16-docosatriynoic acid + 0.0005 12,15,18,21-tetracosatetraenoic acid + 0.0005 13,16,19-docosatrienoic acid + 0.0005 7-palmitoleic acid + 0.0005 8,11-eicosadienoic acid + 0.0005 9-eicosenoic acid + 0.0005 9-heptadecylenic acid + 0.0011 adrenic acid + 0.0709 arachidonate + 0.0005 behenic acid + 0.0005 cerotic acid + 0.0005 cis-cetoleic acid + 0.0005 cis-erucic acid + 0.0005 cis-gondoic acid + 0.0271 cis-vaccenic acid + 0.0252 DHA + 0.0228 dihomo-gamma-linolenate + 0.0056 DPA + 0.0005 eicosanoate + 0.0005 elaidate + 0.0109 EPA + 0.0036 gamma-linolenate + 0.0005 heneicosanoic acid + 0.0005 lauric acid + 0.0005 lignocerate + 0.2479 linoleate + 0.0047 linolenate + 0.0005 margaric acid + 0.0005 mead acid + 0.0054 myristic acid + 0.0005 nervonic acid + 0.0005 nonadecylic acid + 0.1143 oleate + 0.0178 omega-3-arachidonic acid + 0.2781 palmitate + 0.0105 palmitolate + 0.0005 pentadecylic acid + 0.0005 physeteric acid + 0.1271 stearate + 0.0026 stearidonic acid + 0.0005 tricosanoic acid + 0.0005 tridecylic acid + 0.0005 ximenic acid  (cytosol)

1939. MAR00241_EXP_7, EC 6.2.1.3
   (10Z)-heptadecenoic acid + ATP + CoA → (10Z)-heptadecenoyl-CoA + AMP + PPi  (cytosol)
   Genes: ACSL6

1940. MAR00241_EXP_8, EC 6.2.1.3
   (10Z)-heptadecenoic acid + ATP + CoA → (10Z)-heptadecenoyl-CoA + AMP + PPi  (cytosol)
   Genes: ACSL5

1941. (reversible)
   0.002 (10Z)-heptadecenoic acid + 0.002 (11Z,14Z)-eicosadienoic acid + 0.002 (11Z,14Z,17Z)-eicosatrienoic acid + 0.002 (13Z)-eicosenoic acid + 0.002 (13Z)-octadecenoic acid + 0.002 (13Z,16Z)-docosadienoic acid + 0.002 (4Z,7Z,10Z,13Z,16Z)-DPA + 0.002 (6Z,9Z)-octadecadienoic acid + 0.002 (6Z,9Z,12Z,15Z,18Z)-TPA + 0.002 (6Z,9Z,12Z,15Z,18Z,21Z)-THA + 0.002 (7Z)-octadecenoic acid + 0.002 (7Z)-tetradecenoic acid + 0.002 (9E)-tetradecenoic acid + 0.002 (9Z,12Z,15Z,18Z)-TTA + 0.002 (9Z,12Z,15Z,18Z,21Z)-TPA + 0.002 10,13,16,19-docosatetraenoic acid + 0.002 10,13,16-docosatriynoic acid + 0.002 12,15,18,21-tetracosatetraenoic acid + 0.002 13,16,19-docosatrienoic acid + 0.002 7-palmitoleic acid + 0.002 8,11-eicosadienoic acid + 0.002 9-eicosenoic acid + 0.002 9-heptadecylenic acid + 0.002 adrenic acid + 0.0136 arachidonate + 0.002 behenic acid + 0.002 cerotic acid + 0.002 cis-cetoleic acid + 0.002 cis-erucic acid + 0.002 cis-gondoic acid + 0.0453 cis-vaccenic acid + 0.003 DHA + 0.002 dihomo-gamma-linolenate + 0.002 DPA + 0.002 eicosanoate + 0.002 elaidate + 0.0068 EPA + 0.002 gamma-linolenate + 0.002 heneicosanoic acid + 0.002 lauric acid + 0.002 lignocerate + 0.025 linoleate + 0.0075 linolenate + 0.002 margaric acid + 0.002 mead acid + 0.011 myristic acid + 0.002 nervonic acid + 0.002 nonadecylic acid + 0.061 oleate + 0.002 omega-3-arachidonic acid + 0.557 palmitate + 0.0358 palmitolate + 0.002 pentadecylic acid + 0.002 physeteric acid + 0.138 stearate + 0.002 stearidonic acid + 0.002 tricosanoic acid + 0.002 tridecylic acid + 0.002 ximenic acid → fatty acid-LD-SM pool (liver tissue)  (cytosol)

1942. MAR00692
   fatty acid-LD-SM pool (liver tissue) → 0.002 (10Z)-heptadecenoic acid + 0.002 (11Z,14Z)-eicosadienoic acid + 0.002 (11Z,14Z,17Z)-eicosatrienoic acid + 0.002 (13Z)-eicosenoic acid + 0.002 (13Z)-octadecenoic acid + 0.002 (13Z,16Z)-docosadienoic acid + 0.002 (4Z,7Z,10Z,13Z,16Z)-DPA + 0.002 (6Z,9Z)-octadecadienoic acid + 0.002 (6Z,9Z,12Z,15Z,18Z)-TPA + 0.002 (6Z,9Z,12Z,15Z,18Z,21Z)-THA + 0.002 (7Z)-octadecenoic acid + 0.002 (7Z)-tetradecenoic acid + 0.002 (9E)-tetradecenoic acid + 0.002 (9Z,12Z,15Z,18Z)-TTA + 0.002 (9Z,12Z,15Z,18Z,21Z)-TPA + 0.002 10,13,16,19-docosatetraenoic acid + 0.002 10,13,16-docosatriynoic acid + 0.002 12,15,18,21-tetracosatetraenoic acid + 0.002 13,16,19-docosatrienoic acid + 0.002 7-palmitoleic acid + 0.002 8,11-eicosadienoic acid + 0.002 9-eicosenoic acid + 0.002 9-heptadecylenic acid + 0.002 adrenic acid + 0.0136 arachidonate + 0.002 behenic acid + 0.002 cerotic acid + 0.002 cis-cetoleic acid + 0.002 cis-erucic acid + 0.002 cis-gondoic acid + 0.0453 cis-vaccenic acid + 0.003 DHA + 0.002 dihomo-gamma-linolenate + 0.002 DPA + 0.002 eicosanoate + 0.002 elaidate + 0.0068 EPA + 0.002 gamma-linolenate + 0.002 heneicosanoic acid + 0.002 lauric acid + 0.002 lignocerate + 0.025 linoleate + 0.0075 linolenate + 0.002 margaric acid + 0.002 mead acid + 0.011 myristic acid + 0.002 nervonic acid + 0.002 nonadecylic acid + 0.061 oleate + 0.002 omega-3-arachidonic acid + 0.557 palmitate + 0.0358 palmitolate + 0.002 pentadecylic acid + 0.002 physeteric acid + 0.138 stearate + 0.002 stearidonic acid + 0.002 tricosanoic acid + 0.002 tridecylic acid + 0.002 ximenic acid  (cytosol)

1943. Fatty acid pool formation and breakdown (reversible)
   0.0004 (10Z)-heptadecenoic acid + 0.0004 (11Z,14Z)-eicosadienoic acid + 0.0004 (11Z,14Z,17Z)-eicosatrienoic acid + 0.0004 (13Z)-eicosenoic acid + 0.0004 (13Z)-octadecenoic acid + 0.0004 (13Z,16Z)-docosadienoic acid + 0.0038 (4Z,7Z,10Z,13Z,16Z)-DPA + 0.0004 (6Z,9Z)-octadecadienoic acid + 0.0004 (6Z,9Z,12Z,15Z,18Z)-TPA + 0.0004 (6Z,9Z,12Z,15Z,18Z,21Z)-THA + 0.0004 (7Z)-octadecenoic acid + 0.0004 (7Z)-tetradecenoic acid + 0.0004 (9E)-tetradecenoic acid + 0.0004 (9Z,12Z,15Z,18Z)-TTA + 0.0004 (9Z,12Z,15Z,18Z,21Z)-TPA + 0.0004 10,13,16,19-docosatetraenoic acid + 0.0004 10,13,16-docosatriynoic acid + 0.0004 12,15,18,21-tetracosatetraenoic acid + 0.0004 13,16,19-docosatrienoic acid + 0.0004 7-palmitoleic acid + 0.0004 8,11-eicosadienoic acid + 0.0004 9-eicosenoic acid + 0.0004 9-heptadecylenic acid + 0.0014 adrenic acid + 0.1083 arachidonate + 0.0004 behenic acid + 0.0004 cerotic acid + 0.0004 cis-cetoleic acid + 0.0004 cis-erucic acid + 0.0004 cis-gondoic acid + 0.025 cis-vaccenic acid + 0.0278 DHA + 0.0215 dihomo-gamma-linolenate + 0.0059 DPA + 0.0004 eicosanoate + 0.0004 elaidate + 0.0116 EPA + 0.0029 gamma-linolenate + 0.0004 heneicosanoic acid + 0.0004 lauric acid + 0.0004 lignocerate + 0.1915 linoleate + 0.0084 linolenate + 0.0004 margaric acid + 0.0004 mead acid + 0.0133 myristic acid + 0.0004 nervonic acid + 0.0004 nonadecylic acid + 0.1545 oleate + 0.0115 omega-3-arachidonic acid + 0.222 palmitate + 0.0219 palmitolate + 0.0004 pentadecylic acid + 0.0004 physeteric acid + 0.1498 stearate + 0.0025 stearidonic acid + 0.0004 tricosanoic acid + 0.0004 tridecylic acid + 0.0004 ximenic acid → fatty acid pool  (cytosol)

1944. MAR00429_EXP_1, EC 6.2.1.3
   (11Z,14Z)-eicosadienoic acid + ATP + CoA → (11Z,14Z)-eicosadienoyl-CoA + AMP + PPi  (cytosol)
   Genes: ACSL4

1945. (11Z,14Z)-eicosadienoyl-CoA hydrolase, EC 3.1.2.2
   (11Z,14Z)-eicosadienoyl-CoA + H2O → (11Z,14Z)-eicosadienoic acid + CoA + H+  (cytosol)
   Genes: ACOT1

1946. MAR00429_EXP_2, EC 6.2.1.3
   (11Z,14Z)-eicosadienoic acid + ATP + CoA → (11Z,14Z)-eicosadienoyl-CoA + AMP + PPi  (cytosol)
   Genes: ACSBG1

1947. (11Z,14Z)-eicosadienoyl-CoA hydrolase, EC 3.1.2.2
   (11Z,14Z)-eicosadienoyl-CoA + H2O → (11Z,14Z)-eicosadienoic acid + CoA + H+  (cytosol)
   Genes: BAAT

1948. MAR00429_EXP_3, EC 6.2.1.3
   (11Z,14Z)-eicosadienoic acid + ATP + CoA → (11Z,14Z)-eicosadienoyl-CoA + AMP + PPi  (cytosol)
   Genes: ACSL3

1949. (11Z,14Z)-eicosadienoyl-CoA hydrolase, EC 3.1.2.2
   (11Z,14Z)-eicosadienoyl-CoA + H2O → (11Z,14Z)-eicosadienoic acid + CoA + H+  (cytosol)
   Genes: ACOT6

1950. MAR00429_EXP_4, EC 6.2.1.3
   (11Z,14Z)-eicosadienoic acid + ATP + CoA → (11Z,14Z)-eicosadienoyl-CoA + AMP + PPi  (cytosol)
   Genes: ACSBG2

1951. MAR00542_EXP_1, EC 2.3.1.15
   (11Z,14Z)-eicosadienoyl-CoA + sn-glycerol-3-phosphate → 1-acylglycerol-3P-11,14-eicosa + CoA  (cytosol)
   Genes: GPAM

1952. MAR00542_EXP_2, EC 2.3.1.15
   (11Z,14Z)-eicosadienoyl-CoA + sn-glycerol-3-phosphate → 1-acylglycerol-3P-11,14-eicosa + CoA  (cytosol)
   Genes: GPAT3

1953. MAR00542_EXP_3, EC 2.3.1.15
   (11Z,14Z)-eicosadienoyl-CoA + sn-glycerol-3-phosphate → 1-acylglycerol-3P-11,14-eicosa + CoA  (cytosol)
   Genes: GPAT4

1954. MAR00542_EXP_4, EC 2.3.1.15
   (11Z,14Z)-eicosadienoyl-CoA + sn-glycerol-3-phosphate → 1-acylglycerol-3P-11,14-eicosa + CoA  (cytosol)
   Genes: GPAT2

1955. MAR02433_EXP_1, EC 2.3.1.199
   (11Z,14Z)-eicosadienoyl-CoA + H+ + malonyl-CoA → 3-oxodocasa-cis,cis-13,16-dienoyl-CoA + CO2 + CoA  (cytosol)
   Genes: ELOVL5

1956. MAR02434, EC 1.1.1.330
   3-oxodocasa-cis,cis-13,16-dienoyl-CoA + H+ + NADPH → (3S)-hydroxy-docasa-cis,cis-13,16-dienoyl-CoA + NADP+  (cytosol)
   Genes: HSD17B12

1957. MAR02435_EXP_1, EC 4.2.1.134
   (3S)-hydroxy-docasa-cis,cis-13,16-dienoyl-CoA → H2O + trans,cis,cis-2,13,16-docasatrienoyl-CoA  (cytosol)
   Genes: HACD3

1958. MAR02436_EXP_1, EC 1.3.1.93
   H+ + NADPH + trans,cis,cis-2,13,16-docasatrienoyl-CoA → (13Z,16Z)-docosadienoyl-CoA + NADP+  (cytosol)
   Genes: TECR

1959. (13Z,16Z)-docosadienoyl-CoA hydrolase, EC 3.1.2.2
   (13Z,16Z)-docosadienoyl-CoA + H2O → (13Z,16Z)-docosadienoic acid + CoA + H+  (cytosol)
   Genes: BAAT